One subsystem of Stanieria-Cyanosphaera (paromita98/RECONSTRUCTION-OF-GENOME-SCALE-METABOLIC-MODEL), a genome-scale metabolic model of Stanieria cyanosphaera: 3 reactions and 1 gene.

1. Acetate:CoA ligase (AMP-forming), EC 6.2.1.1
   ATP + CoA + Acetate -> PPi + H+ + AMP + Acetyl-CoA  (cytosol)
   Genes: NC_019748_1_3292701_3294653

2. ATP:acetate adenylyltransferase, EC 6.2.1.1
   ATP + Acetate -> PPi + Acetyl adenylate  (cytosol)
   Genes: NC_019748_1_3292701_3294653

3. acetyl adenylate:CoA acetyltransferase, EC 6.2.1.1
   CoA + Acetyl adenylate -> H+ + AMP + Acetyl-CoA  (cytosol)
   Genes: NC_019748_1_3292701_3294653

Subsystem: adlupulone and adhumulone biosynthesis